Histidine metabolism in Streptococcus agalactiae GB00653
Subsystem of AGORA2 Streptococcus agalactiae GB00653, a genome-scale metabolic model of Streptococcus agalactiae GB00653, version 2.01. It holds 13 reactions and 6 genes.

reaction | equation | compartment | EC | gene rule | PMID
ATP phosphoribosyltransferase | ATP + 5-Phospho-alpha-D-ribose 1-diphosphate => Diphosphate + 1-(5-Phosphoribosyl)-ATP | cytosol | 2.4.2.17 | - | -
phosphoribosyl-ATP pyrophosphatase | H2O + 1-(5-Phosphoribosyl)-ATP => H+ + Diphosphate + 1-(5-Phosphoribosyl)-AMP | cytosol | 3.6.1.31 | - | -
phosphoribosyl-AMP cyclohydrolase | H2O + 1-(5-Phosphoribosyl)-AMP => 1-(5-Phosphoribosyl)-5-[(5-phosphoribosylamino)methylideneamino]imidazole-4-carboxamide | cytosol | 3.5.4.19 | - | -
1-(5-phosphoribosyl)-5-[(5-phosphoribosylamino)methylideneamino)imidazole-4-carboxamide isomerase | 1-(5-Phosphoribosyl)-5-[(5-phosphoribosylamino)methylideneamino]imidazole-4-carboxamide <=> 5-[(5-phospho-1-deoxyribulos-1-ylamino)methylideneamino]-1-(5-phosphoribosyl)imidazole-4-carboxamide | cytosol | 5.3.1.16 | - | -
Imidazole-glycerol-3-phosphate synthase | L-glutamine + 5-[(5-phospho-1-deoxyribulos-1-ylamino)methylideneamino]-1-(5-phosphoribosyl)imidazole-4-carboxamide => 5-Amino-1-(5-Phospho-D-ribosyl)imidazole-4-carboxamide + D-erythro-1-(Imidazol-4-yl)glycerol 3-phosphate + L-glutamate + H+ | cytosol | 2.4.2.- | - | -
imidazoleglycerol-phosphate dehydratase | D-erythro-1-(Imidazol-4-yl)glycerol 3-phosphate => H2O + 3-(Imidazol-4-yl)-2-oxopropyl phosphate | cytosol | 4.2.1.19 | - | -
Histidinol-phosphate aminotransferase (EC 2.6.1.9) | 2-Oxoglutarate + L-Histidinol phosphate <=> L-glutamate + 3-(Imidazol-4-yl)-2-oxopropyl phosphate | cytosol | 2.6.1.9 | - | -
formimidoylglutamase | N-Formimidoyl-L-glutamate + H2O + H+ => Formamide + L-glutamate | cytosol | 3.5.3.8 | SAG0336_RS119815 | -
histidinol-phosphatase | H2O + L-Histidinol phosphate => L-Histidinol + phosphate | cytosol | 3.1.3.15 | 1154927.3.604_11.peg | -
histidinol dehydrogenase | H2O + L-Histidinol + 2 NAD+ => 3 H+ + L-histidine + 2 NADH | cytosol | 1.1.1.23 | - | -
Histidine Decarboxylase | H+ + L-histidine => CO2 + Histamine | cytosol | 4.1.1.22, 4.1.1.28 | SAG0336_RS117485 or WP_000019267.1 | -
Imidazole Acetaldeyde Dehydrogenase | H2O + imidazole-4-acetaldehyde + NAD+ => 2 H+ + imidazol-4-ylacetate + NADH | cytosol | 1.2.1.3 | WP_000323650.1 | -
N-Formyl-L-aspartate amidohydrolase | H2O + N-Formyl-L-aspartate <=> L-aspartate + Formate | cytosol | - | SAG0336_RS120415 | -